# Biosynthesis of secondary metabolites - Protaetiibacter intestinalis (part 1 of 2)
KEGG pathway lyd01110
Organism: Protaetiibacter intestinalis (Prokaryotes > Bacteria > Actinomycetota > Protaetiibacter)
Derived from the reference map by orthology, which does not show that the pathway is active here.
Class: Pathway map

[Valine/isoleucine biosynthesis, pyruvate => valine / 2-oxobutanoate => isoleucine (module M00019, complete in this genome)]
Step 1: Pyruvate <=> (S)-2-Acetolactate. (S)-2-Acetolactate + CO2 <=> 2 Pyruvate (R00226, EC 2.2.1.6). Catalysed by acetolactate synthase I/II/III large subunit: D7I47_01945; acetolactate synthase I/III small subunit: ilvN (D7I47_01940).
Step 2: (S)-2-Acetolactate <=> 3-Hydroxy-3-methyl-2-oxobutanoic acid (R05071, EC 1.1.1.86). Catalysed by ketol-acid reductoisomerase: ilvC (D7I47_01935).
Step 3: 3-Hydroxy-3-methyl-2-oxobutanoic acid <=> (R)-2,3-Dihydroxy-3-methylbutanoate. (R)-2,3-Dihydroxy-3-methylbutanoate + NADP+ <=> 3-Hydroxy-3-methyl-2-oxobutanoic acid + NADPH + H+ (R04440, EC 1.1.1.86). Catalysed by ketol-acid reductoisomerase: ilvC.
  Alternative to steps 2-3: (S)-2-Acetolactate => (R)-2,3-Dihydroxy-3-methylbutanoate. (R)-2,3-Dihydroxy-3-methylbutanoate + NADP+ <=> (S)-2-Acetolactate + NADPH + H+ (R04439, EC 1.1.1.86). Catalysed by ketol-acid reductoisomerase: ilvC.
Step 4: (R)-2,3-Dihydroxy-3-methylbutanoate <=> 3-Methyl-2-oxobutanoic acid. (R)-2,3-Dihydroxy-3-methylbutanoate <=> 3-Methyl-2-oxobutanoic acid + H2O (R04441, EC 4.2.1.9). Catalysed by dihydroxy-acid dehydratase: ilvD (D7I47_01950).
Step 5: 3-Methyl-2-oxobutanoic acid <=> L-Valine. L-Valine + 2-Oxoglutarate <=> 3-Methyl-2-oxobutanoic acid + L-Glutamate (R01214, EC 2.6.1.42). Catalysed by branched-chain amino acid aminotransferase: D7I47_01900.
Step 6: New starting compound: 2-Oxobutanoate <=> (S)-2-Aceto-2-hydroxybutanoate. Pyruvate + 2-Oxobutanoate <=> (S)-2-Aceto-2-hydroxybutanoate + CO2 (R08648, EC 2.2.1.6). Catalysed by acetolactate synthase I/II/III large subunit: D7I47_01945; acetolactate synthase I/III small subunit: ilvN.
Step 7: (S)-2-Aceto-2-hydroxybutanoate <=> (R)-3-Hydroxy-3-methyl-2-oxopentanoate (R05069, EC 1.1.1.86). Catalysed by ketol-acid reductoisomerase: ilvC.
Step 8: (R)-3-Hydroxy-3-methyl-2-oxopentanoate <=> (R)-2,3-Dihydroxy-3-methylpentanoate. (R)-2,3-Dihydroxy-3-methylpentanoate + NADP+ <=> (R)-3-Hydroxy-3-methyl-2-oxopentanoate + NADPH + H+ (R05068, EC 1.1.1.86). Catalysed by ketol-acid reductoisomerase: ilvC.
Step 9: (R)-2,3-Dihydroxy-3-methylpentanoate <=> (S)-3-Methyl-2-oxopentanoic acid. (R)-2,3-Dihydroxy-3-methylpentanoate <=> (S)-3-Methyl-2-oxopentanoic acid + H2O (R05070, EC 4.2.1.9). Catalysed by dihydroxy-acid dehydratase: ilvD.
Step 10: (S)-3-Methyl-2-oxopentanoic acid <=> L-Isoleucine. L-Isoleucine + 2-Oxoglutarate <=> (S)-3-Methyl-2-oxopentanoic acid + L-Glutamate (R02199, EC 2.6.1.42). Catalysed by branched-chain amino acid aminotransferase: D7I47_01900.

[Histidine biosynthesis, PRPP => histidine (module M00026, complete in this genome)]
Step 1: 5-Phospho-alpha-D-ribose 1-diphosphate <=> 1-(5-Phospho-D-ribosyl)-ATP. 1-(5-Phospho-D-ribosyl)-ATP + Diphosphate <=> ATP + 5-Phospho-alpha-D-ribose 1-diphosphate (R01071, EC 2.4.2.17). Catalysed by ATP phosphoribosyltransferase: D7I47_13045.
Step 2: 1-(5-Phospho-D-ribosyl)-ATP <=> Phosphoribosyl-AMP. 1-(5-Phospho-D-ribosyl)-ATP + H2O <=> Phosphoribosyl-AMP + Diphosphate (R04035, EC 3.6.1.31). Catalysed by phosphoribosyl-ATP pyrophosphohydrolase: D7I47_13050.
Step 3: Phosphoribosyl-AMP <=> 5-(5-Phospho-D-ribosylaminoformimino)-1-(5-phosphoribosyl)-imidazole-4-carboxamide. Phosphoribosyl-AMP + H2O <=> 5-(5-Phospho-D-ribosylaminoformimino)-1-(5-phosphoribosyl)-imidazole-4-carboxamide (R04037, EC 3.5.4.19). Catalysed by phosphoribosyl-AMP cyclohydrolase: hisI (D7I47_13035).
Step 4: 5-(5-Phospho-D-ribosylaminoformimino)-1-(5-phosphoribosyl)-imidazole-4-carboxamide <=> N-(5'-Phospho-D-1'-ribulosylformimino)-5-amino-1-(5''-phospho-D-ribosyl)-4-imidazolecarboxamide (R04640, EC 5.3.1.16). Catalysed by phosphoribosyl isomerase A: priA (D7I47_00010).
Step 5: N-(5'-Phospho-D-1'-ribulosylformimino)-5-amino-1-(5''-phospho-D-ribosyl)-4-imidazolecarboxamide <=> D-erythro-1-(Imidazol-4-yl)glycerol 3-phosphate. N-(5'-Phospho-D-1'-ribulosylformimino)-5-amino-1-(5''-phospho-D-ribosyl)-4-imidazolecarboxamide + L-Glutamine <=> D-erythro-1-(Imidazol-4-yl)glycerol 3-phosphate + 1-(5'-Phosphoribosyl)-5-amino-4-imidazolecarboxamide + L-Glutamate (R04558, EC 4.3.2.10). Catalysed by imidazole glycerol-phosphate synthase subunit HisF: hisF (D7I47_13040); imidazole glycerol-phosphate synthase subunit HisH: hisH (D7I47_00015).
Step 6: D-erythro-1-(Imidazol-4-yl)glycerol 3-phosphate <=> 3-(Imidazol-4-yl)-2-oxopropyl phosphate. D-erythro-1-(Imidazol-4-yl)glycerol 3-phosphate <=> 3-(Imidazol-4-yl)-2-oxopropyl phosphate + H2O (R03457, EC 4.2.1.19). Catalysed by imidazoleglycerol-phosphate dehydratase: hisB (D7I47_00020).
Step 7: 3-(Imidazol-4-yl)-2-oxopropyl phosphate <=> L-Histidinol phosphate. L-Histidinol phosphate + 2-Oxoglutarate <=> 3-(Imidazol-4-yl)-2-oxopropyl phosphate + L-Glutamate (R03243, EC 2.6.1.9). Catalysed by histidinol-phosphate aminotransferase: D7I47_00025, D7I47_05660.
Step 8: L-Histidinol phosphate <=> L-Histidinol. L-Histidinol phosphate + H2O <=> L-Histidinol + Orthophosphate (R03013, EC 3.1.3.15). Catalysed by histidinol-phosphatase: D7I47_11020.
Step 9: L-Histidinol <=> L-Histidinal. L-Histidinol + NAD+ <=> L-Histidinal + NADH + H+ (R03012, EC 1.1.1.23). Catalysed by histidinol dehydrogenase: hisD (D7I47_13650).
Step 10: L-Histidinal <=> L-Histidine. L-Histidinal + H2O + NAD+ <=> L-Histidine + NADH + H+ (R01163, EC 1.1.1.23). Catalysed by histidinol dehydrogenase: hisD.

[C5 isoprenoid biosynthesis, non-mevalonate pathway (module M00096, complete in this genome)]
Step 1: D-Glyceraldehyde 3-phosphate + Pyruvate <=> 1-Deoxy-D-xylulose 5-phosphate. Pyruvate + D-Glyceraldehyde 3-phosphate <=> 1-Deoxy-D-xylulose 5-phosphate + CO2 (R05636, EC 2.2.1.7). Catalysed by 1-deoxy-D-xylulose-5-phosphate synthase: dxs (D7I47_13445).
Step 2: 1-Deoxy-D-xylulose 5-phosphate <=> 2-C-Methyl-D-erythritol 4-phosphate. 2-C-Methyl-D-erythritol 4-phosphate + NADP+ <=> 1-Deoxy-D-xylulose 5-phosphate + NADPH + H+ (R05688, EC 1.1.1.267). Catalysed by 1-deoxy-D-xylulose-5-phosphate reductoisomerase: D7I47_11680.
Step 3: 2-C-Methyl-D-erythritol 4-phosphate <=> 4-(Cytidine 5'-diphospho)-2-C-methyl-D-erythritol. 2-C-Methyl-D-erythritol 4-phosphate + CTP <=> 4-(Cytidine 5'-diphospho)-2-C-methyl-D-erythritol + Diphosphate (R05633, EC 2.7.7.60). Catalysed by 2-C-methyl-D-erythritol 4-phosphate cytidylyltransferase / 2-C-methyl-D-erythritol 2,4-cyclodiphosphate synthase: D7I47_03570.
Step 4: 4-(Cytidine 5'-diphospho)-2-C-methyl-D-erythritol <=> 2-Phospho-4-(cytidine 5'-diphospho)-2-C-methyl-D-erythritol. 4-(Cytidine 5'-diphospho)-2-C-methyl-D-erythritol + ATP <=> 2-Phospho-4-(cytidine 5'-diphospho)-2-C-methyl-D-erythritol + ADP (R05634, EC 2.7.1.148). Catalysed by 4-diphosphocytidyl-2-C-methyl-D-erythritol kinase: D7I47_02670.
Step 5: 2-Phospho-4-(cytidine 5'-diphospho)-2-C-methyl-D-erythritol <=> 2-C-Methyl-D-erythritol 2,4-cyclodiphosphate. 2-Phospho-4-(cytidine 5'-diphospho)-2-C-methyl-D-erythritol <=> 2-C-Methyl-D-erythritol 2,4-cyclodiphosphate + CMP (R05637, EC 4.6.1.12). Catalysed by 2-C-methyl-D-erythritol 4-phosphate cytidylyltransferase / 2-C-methyl-D-erythritol 2,4-cyclodiphosphate synthase: D7I47_03570.
Step 6: 2-C-Methyl-D-erythritol 2,4-cyclodiphosphate <=> 1-Hydroxy-2-methyl-2-butenyl 4-diphosphate. 2-C-Methyl-D-erythritol 2,4-cyclodiphosphate + 2 Reduced ferredoxin <=> 1-Hydroxy-2-methyl-2-butenyl 4-diphosphate + H2O + 2 Oxidized ferredoxin (R08689, EC 1.17.7.1). Catalysed by (E)-4-hydroxy-3-methylbut-2-enyl-diphosphate synthase: D7I47_11700. Alternatively: 1-Hydroxy-2-methyl-2-butenyl 4-diphosphate + H2O + Oxidized flavodoxin <=> 2-C-Methyl-D-erythritol 2,4-cyclodiphosphate + Reduced flavodoxin (R10859, EC 1.17.7.3). Catalysed by (E)-4-hydroxy-3-methylbut-2-enyl-diphosphate synthase: D7I47_11700.
Step 7: 1-Hydroxy-2-methyl-2-butenyl 4-diphosphate <=> Isopentenyl diphosphate. 1-Hydroxy-2-methyl-2-butenyl 4-diphosphate + 2 Reduced ferredoxin + 2 H+ <=> Isopentenyl diphosphate + 2 Oxidized ferredoxin + H2O (R05884, EC 1.17.7.4). Catalysed by 4-hydroxy-3-methylbut-2-en-1-yl diphosphate reductase: D7I47_09420.
Step 8: Isopentenyl diphosphate <=> Dimethylallyl diphosphate (R01123, EC 5.3.3.2). Catalysed by isopentenyl-diphosphate Delta-isomerase: D7I47_06375.

[Glyoxylate cycle (module M00012, complete in this genome)]
Step 1: Acetyl-CoA + Oxaloacetate <=> Citrate. Citrate + CoA <=> Acetyl-CoA + H2O + Oxaloacetate (R00351, EC 2.3.3.1, 2.3.3.5). Catalysed by citrate synthase: D7I47_09675; 2-methylcitrate synthase: D7I47_11000.
Step 2: Citrate <=> cis-Aconitate. Citrate <=> cis-Aconitate + H2O (R01325, EC 4.2.1.3). Catalysed by aconitate hydratase A / 2-methylisocitrate dehydratase: acnA (D7I47_13450).
Step 3: cis-Aconitate <=> Isocitrate. Isocitrate <=> cis-Aconitate + H2O (R01900, EC 4.2.1.3). Catalysed by aconitate hydratase A / 2-methylisocitrate dehydratase: acnA.
Step 4: Isocitrate <=> Glyoxylate. Isocitrate <=> Succinate + Glyoxylate (R00479, EC 4.1.3.1). Catalysed by isocitrate/methylisocitrate lyase: aceA (D7I47_07165).
Step 5: Acetyl-CoA + Glyoxylate <=> (S)-Malate. (S)-Malate + CoA <=> Acetyl-CoA + H2O + Glyoxylate (R00472, EC 2.3.3.9). Catalysed by malate synthase: aceB (D7I47_07170).
Step 6: (S)-Malate <=> Oxaloacetate. (S)-Malate + NAD+ <=> Oxaloacetate + NADH + H+ (R00342, EC 1.1.1.37). Catalysed by malate dehydrogenase: D7I47_03850.

[Threonine biosynthesis, aspartate => homoserine => threonine (module M00018, complete in this genome)]
Step 1: L-Aspartate <=> 4-Phospho-L-aspartate. ATP + L-Aspartate <=> ADP + 4-Phospho-L-aspartate (R00480, EC 2.7.2.4). Catalysed by aspartate kinase: D7I47_08170.
Step 2: 4-Phospho-L-aspartate <=> L-Aspartate 4-semialdehyde. L-Aspartate 4-semialdehyde + Orthophosphate + NADP+ <=> 4-Phospho-L-aspartate + NADPH + H+ (R02291, EC 1.2.1.11). Catalysed by aspartate-semialdehyde dehydrogenase: D7I47_08190.
Step 3: L-Aspartate 4-semialdehyde <=> L-Homoserine. L-Homoserine + NAD+ <=> L-Aspartate 4-semialdehyde + NADH + H+ (R01773, EC 1.1.1.3). Catalysed by homoserine dehydrogenase: D7I47_11320. Alternatively: L-Homoserine + NADP+ <=> L-Aspartate 4-semialdehyde + NADPH + H+ (R01775, EC 1.1.1.3). Catalysed by homoserine dehydrogenase: D7I47_11320.
Step 4: L-Homoserine <=> O-Phospho-L-homoserine. ATP + L-Homoserine <=> ADP + O-Phospho-L-homoserine (R01771, EC 2.7.1.39). Catalysed by homoserine kinase: D7I47_11330.
Step 5: O-Phospho-L-homoserine <=> L-Threonine. O-Phospho-L-homoserine + H2O <=> L-Threonine + Orthophosphate (R01466, EC 4.2.3.1). Catalysed by threonine synthase: D7I47_11325.

[Ornithine-ammonia cycle (module M00978, complete in this genome)]
Step 1: Ammonia <=> L-Glutamine. ATP + L-Glutamate + Ammonia <=> ADP + Orthophosphate + L-Glutamine (R00253, EC 6.3.1.2). Catalysed by glutamine synthetase: D7I47_02015, D7I47_12455, glnA (D7I47_12485).
Step 2: L-Glutamine <=> Carbamoyl phosphate. 2 ATP + L-Glutamine + HCO3- + H2O <=> 2 ADP + Orthophosphate + L-Glutamate + Carbamoyl phosphate (R00575, EC 6.3.5.5). Catalysed by carbamoyl-phosphate synthase large subunit: D7I47_06595, D7I47_13105; carbamoyl-phosphate synthase small subunit: D7I47_13110.
Step 3: Carbamoyl phosphate <=> L-Citrulline. Carbamoyl phosphate + L-Ornithine <=> Orthophosphate + L-Citrulline (R01398, EC 2.1.3.3). Catalysed by ornithine carbamoyltransferase: argF (D7I47_14540).
Step 4: L-Citrulline <=> N-(L-Arginino)succinate. ATP + L-Citrulline + L-Aspartate <=> AMP + Diphosphate + N-(L-Arginino)succinate (R01954, EC 6.3.4.5). Catalysed by argininosuccinate synthase: D7I47_12525.
Step 5: N-(L-Arginino)succinate <=> L-Arginine. N-(L-Arginino)succinate <=> Fumarate + L-Arginine (R01086, EC 4.3.2.1). Catalysed by argininosuccinate lyase: argH (D7I47_14530).
Step 6: L-Arginine <=> CO2 + Ammonia. L-Arginine + 2 H2O <=> L-Ornithine + CO2 + 2 Ammonia (R13308, EC 3.5.3.27). Catalysed by arginine dihydrolase: D7I47_06540.

[Leucine biosynthesis, 2-oxoisovalerate => 2-oxoisocaproate (module M00432, complete in this genome)]
Step 1: 3-Methyl-2-oxobutanoic acid + Acetyl-CoA <=> alpha-Isopropylmalate. alpha-Isopropylmalate + CoA <=> Acetyl-CoA + 3-Methyl-2-oxobutanoic acid + H2O (R01213, EC 2.3.3.13). Catalysed by 2-isopropylmalate synthase: leuA (D7I47_00345).
Step 2: alpha-Isopropylmalate <=> (2R,3S)-3-Isopropylmalate. alpha-Isopropylmalate <=> 2-Isopropylmaleate + H2O (R03968, EC 4.2.1.33). Catalysed by 3-isopropylmalate/(R)-2-methylmalate dehydratase large subunit: leuC (D7I47_09825); 3-isopropylmalate/(R)-2-methylmalate dehydratase small subunit: leuD (D7I47_09830). Then: (2R,3S)-3-Isopropylmalate <=> 2-Isopropylmaleate + H2O (R04001, EC 4.2.1.33). Catalysed by 3-isopropylmalate/(R)-2-methylmalate dehydratase large subunit: leuC; 3-isopropylmalate/(R)-2-methylmalate dehydratase small subunit: leuD.
Step 3: (2R,3S)-3-Isopropylmalate => 4-Methyl-2-oxopentanoate. (2R,3S)-3-Isopropylmalate + NAD+ <=> (2S)-2-Isopropyl-3-oxosuccinate + NADH + H+ (R04426, EC 1.1.1.85). Catalysed by 3-isopropylmalate dehydrogenase: D7I47_01905. Then: 4-Methyl-2-oxopentanoate + CO2 <=> (2S)-2-Isopropyl-3-oxosuccinate (R01652). Non-enzymatic.

[dTDP-L-Rha biosynthesis, Glc-1P => dTDP-L-Rha (module M00793, complete in this genome)]
Step 1: D-Glucose 1-phosphate <=> dTDP-glucose. dTTP + D-Glucose 1-phosphate <=> Diphosphate + dTDP-glucose (R02328, EC 2.7.7.24). Catalysed by glucose-1-phosphate thymidylyltransferase: rfbA (D7I47_08730).
Step 2: dTDP-glucose <=> dTDP-4-oxo-6-deoxy-D-glucose. dTDP-glucose <=> dTDP-4-oxo-6-deoxy-D-glucose + H2O (R06513, EC 4.2.1.46). Catalysed by dTDP-glucose 4,6-dehydratase: rfbB (D7I47_08720).
Step 3: dTDP-4-oxo-6-deoxy-D-glucose <=> dTDP-4-dehydro-beta-L-rhamnose (R06514, EC 5.1.3.13). Catalysed by dTDP-4-dehydrorhamnose 3,5-epimerase: rfbC (D7I47_08725).
Step 4: dTDP-4-dehydro-beta-L-rhamnose <=> dTDP-L-rhamnose. dTDP-L-rhamnose + NADP+ <=> dTDP-4-dehydro-beta-L-rhamnose + NADPH + H+ (R02777, EC 1.1.1.133). Catalysed by dTDP-4-dehydrorhamnose reductase: rfbD (D7I47_08715).

[C10-C20 isoprenoid biosynthesis, bacteria (module M00364, complete in this genome)]
Step 1: Dimethylallyl diphosphate + Isopentenyl diphosphate <=> Geranyl diphosphate. Dimethylallyl diphosphate + Isopentenyl diphosphate <=> Diphosphate + Geranyl diphosphate (R01658, EC 2.5.1.1). Catalysed by geranylgeranyl diphosphate synthase, type I: D7I47_13755.
Step 2: Geranyl diphosphate + Isopentenyl diphosphate <=> trans,trans-Farnesyl diphosphate. Geranyl diphosphate + Isopentenyl diphosphate <=> Diphosphate + trans,trans-Farnesyl diphosphate (R02003, EC 2.5.1.10). Catalysed by geranylgeranyl diphosphate synthase, type I: D7I47_13755.
Step 3: trans,trans-Farnesyl diphosphate + Isopentenyl diphosphate <=> Geranylgeranyl diphosphate. trans,trans-Farnesyl diphosphate + Isopentenyl diphosphate <=> Diphosphate + Geranylgeranyl diphosphate (R02061, EC 2.5.1.29). Catalysed by geranylgeranyl diphosphate synthase, type I: D7I47_13755.

[Heme biosynthesis, plants and bacteria, glutamate => heme (module M00121, partly present)]
Step 1: L-Glutamate <=> L-Glutamyl-tRNA(Glu). tRNA(Glu) + L-Glutamate + ATP <=> L-Glutamyl-tRNA(Glu) + Diphosphate + AMP (R05578, EC 6.1.1.17). Catalysed by glutamyl-tRNA synthetase: D7I47_01785.
Step 2: L-Glutamyl-tRNA(Glu) <=> (S)-4-Amino-5-oxopentanoate. L-Glutamyl-tRNA(Glu) + NADPH + H+ <=> (S)-4-Amino-5-oxopentanoate + tRNA(Glu) + NADP+ (R04109, EC 1.2.1.70). Catalysed by glutamyl-tRNA reductase: D7I47_06250.
Step 3: (S)-4-Amino-5-oxopentanoate <=> 5-Aminolevulinate. 5-Aminolevulinate <=> (S)-4-Amino-5-oxopentanoate (R02272, EC 5.4.3.8). Catalysed by glutamate-1-semialdehyde 2,1-aminomutase: D7I47_06305, D7I47_11645.
Step 4: 5-Aminolevulinate <=> Porphobilinogen. 2 5-Aminolevulinate <=> Porphobilinogen + 2 H2O (R00036, EC 4.2.1.24). Catalysed by porphobilinogen synthase: hemB (D7I47_06300).
Step 5: Porphobilinogen <=> Hydroxymethylbilane. 4 Porphobilinogen + H2O <=> Hydroxymethylbilane + 4 Ammonia (R00084, EC 2.5.1.61). Catalysed by hydroxymethylbilane synthase: D7I47_06290.
Step 6: Hydroxymethylbilane <=> Uroporphyrinogen III. Hydroxymethylbilane <=> Uroporphyrinogen III + H2O (R03165, EC 4.2.1.75). Catalysed by uroporphyrinogen-III synthase: D7I47_06295, D7I47_10170.
Step 7: Uroporphyrinogen III <=> Coproporphyrinogen III. Uroporphyrinogen III <=> Coproporphyrinogen III + 4 CO2 (R03197, EC 4.1.1.37). Catalysed by uroporphyrinogen decarboxylase: hemE (D7I47_06255).
Step 8: Coproporphyrinogen III <=> Protoporphyrinogen IX. Reaction R03220 or R06895. No gene is listed for this step.
Step 9: Protoporphyrinogen IX <=> Protoporphyrin. Protoporphyrinogen IX + 3 Oxygen <=> Protoporphyrin + 3 Hydrogen peroxide (R03222, EC 1.3.3.4). Catalysed by protoporphyrinogen/coproporphyrinogen III oxidase: D7I47_06260.
Step 10: Protoporphyrin <=> Heme. Protoporphyrin + Fe2+ <=> Heme + 2 H+ (R00310, EC 4.98.1.1). Catalysed by protoporphyrin/coproporphyrin ferrochelatase: D7I47_06285.

[Riboflavin biosynthesis, plants and bacteria, GTP => riboflavin/FMN/FAD (module M00125, partly present)]
Step 1: GTP <=> 2,5-Diamino-6-(5-phospho-D-ribosylamino)pyrimidin-4(3H)-one. GTP + 4 H2O <=> Formate + 2,5-Diamino-6-(5-phospho-D-ribosylamino)pyrimidin-4(3H)-one + 2 Orthophosphate (R00425, EC 3.5.4.25). Catalysed by 3,4-dihydroxy 2-butanone 4-phosphate synthase / GTP cyclohydrolase II: ribB (D7I47_08465).
Step 2: 2,5-Diamino-6-(5-phospho-D-ribosylamino)pyrimidin-4(3H)-one <=> 5-Amino-6-(5'-phosphoribosylamino)uracil. 2,5-Diamino-6-(5-phospho-D-ribosylamino)pyrimidin-4(3H)-one + H2O <=> 5-Amino-6-(5'-phosphoribosylamino)uracil + Ammonia (R03459, EC 3.5.4.26). Catalysed by diaminohydroxyphosphoribosylaminopyrimidine deaminase / 5-amino-6-(5-phosphoribosylamino)uracil reductase: ribD (D7I47_08475).
Step 3: 5-Amino-6-(5'-phosphoribosylamino)uracil <=> 5-Amino-6-(5'-phospho-D-ribitylamino)uracil. 5-Amino-6-(5'-phospho-D-ribitylamino)uracil + NADP+ <=> 5-Amino-6-(5'-phosphoribosylamino)uracil + NADPH + H+ (R03458, EC 1.1.1.193). Catalysed by diaminohydroxyphosphoribosylaminopyrimidine deaminase / 5-amino-6-(5-phosphoribosylamino)uracil reductase: ribD.
Step 4: 5-Amino-6-(5'-phospho-D-ribitylamino)uracil <=> 5-Amino-6-(1-D-ribitylamino)uracil. Reaction R07280. No gene is listed for this step.
Step 5: New starting compound: D-Ribulose 5-phosphate <=> L-3,4-Dihydroxybutan-2-one 4-phosphate. D-Ribulose 5-phosphate <=> L-3,4-Dihydroxybutan-2-one 4-phosphate + Formate (R07281, EC 4.1.99.12). Catalysed by 3,4-dihydroxy 2-butanone 4-phosphate synthase / GTP cyclohydrolase II: ribB.
Step 6: 5-Amino-6-(1-D-ribitylamino)uracil + L-3,4-Dihydroxybutan-2-one 4-phosphate <=> 6,7-Dimethyl-8-(D-ribityl)lumazine. 5-Amino-6-(1-D-ribitylamino)uracil + L-3,4-Dihydroxybutan-2-one 4-phosphate <=> 6,7-Dimethyl-8-(D-ribityl)lumazine + 2 H2O + Orthophosphate (R04457, EC 2.5.1.78). Catalysed by 6,7-dimethyl-8-ribityllumazine synthase: D7I47_08460.
Step 7: 6,7-Dimethyl-8-(D-ribityl)lumazine <=> Riboflavin. 2 6,7-Dimethyl-8-(D-ribityl)lumazine <=> Riboflavin + 5-Amino-6-(1-D-ribitylamino)uracil (R00066, EC 2.5.1.9). Catalysed by riboflavin synthase: D7I47_08470.
Step 8: Riboflavin <=> FMN. ATP + Riboflavin <=> ADP + FMN (R00549, EC 2.7.1.26). Catalysed by riboflavin kinase / FMN adenylyltransferase: D7I47_11805.
Step 9: FMN <=> FAD. ATP + FMN <=> Diphosphate + FAD (R00161, EC 2.7.7.2). Catalysed by riboflavin kinase / FMN adenylyltransferase: D7I47_11805.

[Lysine biosynthesis, DAP aminotransferase pathway, aspartate => lysine (module M00527, partly present)]
Step 1: L-Aspartate <=> 4-Phospho-L-aspartate. Reaction R00480 (D7I47_08170), as in step 1 of module M00018.
Step 2: 4-Phospho-L-aspartate <=> L-Aspartate 4-semialdehyde. Reaction R02291 (D7I47_08190), as in step 2 of module M00018.
Step 3: L-Aspartate 4-semialdehyde <=> (2S,4S)-4-Hydroxy-2,3,4,5-tetrahydrodipicolinate. L-Aspartate 4-semialdehyde + Pyruvate <=> (2S,4S)-4-Hydroxy-2,3,4,5-tetrahydrodipicolinate + H2O (R10147, EC 4.3.3.7). Catalysed by 4-hydroxy-tetrahydrodipicolinate synthase: D7I47_00145.
Step 4: (2S,4S)-4-Hydroxy-2,3,4,5-tetrahydrodipicolinate <=> 2,3,4,5-Tetrahydrodipicolinate. 2,3,4,5-Tetrahydrodipicolinate + NAD+ + H2O <=> (2S,4S)-4-Hydroxy-2,3,4,5-tetrahydrodipicolinate + NADH + H+ (R04198, EC 1.17.1.8). Catalysed by 4-hydroxy-tetrahydrodipicolinate reductase: D7I47_00185. Alternatively: 2,3,4,5-Tetrahydrodipicolinate + NADP+ + H2O <=> (2S,4S)-4-Hydroxy-2,3,4,5-tetrahydrodipicolinate + NADPH + H+ (R04199, EC 1.17.1.8). Catalysed by 4-hydroxy-tetrahydrodipicolinate reductase: D7I47_00185.
Step 5: 2,3,4,5-Tetrahydrodipicolinate <=> LL-2,6-Diaminoheptanedioate. Reaction R07613. No gene is listed for this step.
Step 6: LL-2,6-Diaminoheptanedioate <=> meso-2,6-Diaminoheptanedioate (R02735, EC 5.1.1.7). Catalysed by diaminopimelate epimerase: D7I47_00060.
Step 7: meso-2,6-Diaminoheptanedioate <=> L-Lysine. meso-2,6-Diaminoheptanedioate <=> L-Lysine + CO2 (R00451, EC 4.1.1.20). Catalysed by diaminopimelate decarboxylase: lysA (D7I47_11315).

[Menaquinone biosynthesis, chorismate (+ polyprenyl-PP) => menaquinol (module M00116, partly present)]
Step 1: Chorismate <=> Isochorismate (R01717, EC 5.4.4.2). Catalysed by menaquinone-specific isochorismate synthase: D7I47_07450.
Step 2: Isochorismate <=> 2-Succinyl-5-enolpyruvyl-6-hydroxy-3-cyclohexene-1-carboxylate. Isochorismate + 2-Oxoglutarate <=> 2-Succinyl-5-enolpyruvyl-6-hydroxy-3-cyclohexene-1-carboxylate + CO2 (R08165, EC 2.2.1.9). Catalysed by 2-succinyl-5-enolpyruvyl-6-hydroxy-3-cyclohexene-1-carboxylate synthase: menD (D7I47_07440).
Step 3: 2-Succinyl-5-enolpyruvyl-6-hydroxy-3-cyclohexene-1-carboxylate <=> (1R,6R)-6-Hydroxy-2-succinylcyclohexa-2,4-diene-1-carboxylate. Reaction R08166. No gene is listed for this step.
Step 4: (1R,6R)-6-Hydroxy-2-succinylcyclohexa-2,4-diene-1-carboxylate <=> 2-Succinylbenzoate. 2-Succinylbenzoate + H2O <=> (1R,6R)-6-Hydroxy-2-succinylcyclohexa-2,4-diene-1-carboxylate (R04031, EC 4.2.1.113). Catalysed by o-succinylbenzoate synthase: D7I47_07405.
Step 5: 2-Succinylbenzoate <=> 2-Succinylbenzoyl-CoA. ATP + 2-Succinylbenzoate + CoA <=> AMP + Diphosphate + 2-Succinylbenzoyl-CoA (R04030, EC 6.2.1.26). Catalysed by o-succinylbenzoate---CoA ligase: D7I47_07420.
Step 6: 2-Succinylbenzoyl-CoA <=> 1,4-Dihydroxy-2-naphthoyl-CoA. 2-Succinylbenzoyl-CoA <=> 1,4-Dihydroxy-2-naphthoyl-CoA + H2O (R07263, EC 4.1.3.36). Catalysed by naphthoate synthase: D7I47_07415.
Step 7: 1,4-Dihydroxy-2-naphthoyl-CoA <=> 1,4-Dihydroxy-2-naphthoate. Reaction R07262. No gene is listed for this step.
Step 8: 1,4-Dihydroxy-2-naphthoate + all-trans-Polyprenyl diphosphate <=> Demethylmenaquinol. all-trans-Polyprenyl diphosphate + 1,4-Dihydroxy-2-naphthoate <=> Demethylmenaquinol + Diphosphate + CO2 (R10757, EC 2.5.1.74). Catalysed by 1,4-dihydroxy-2-naphthoate polyprenyltransferase: D7I47_07425.
Step 9: Demethylmenaquinol <=> Menaquinol. Demethylmenaquinol + S-Adenosyl-L-methionine <=> Menaquinol + S-Adenosyl-L-homocysteine (R09736, EC 2.1.1.163). Catalysed by demethylmenaquinone methyltransferase / 2-methoxy-6-polyprenyl-1,4-benzoquinol methylase: D7I47_07455.

[Shikimate pathway, phosphoenolpyruvate + erythrose-4P => chorismate (module M00022, partly present)]
Step 1: Phosphoenolpyruvate + D-Erythrose 4-phosphate <=> 2-Dehydro-3-deoxy-D-arabino-heptonate 7-phosphate. Phosphoenolpyruvate + D-Erythrose 4-phosphate + H2O <=> 2-Dehydro-3-deoxy-D-arabino-heptonate 7-phosphate + Orthophosphate (R01826, EC 2.5.1.54). Catalysed by 3-deoxy-7-phosphoheptulonate synthase: D7I47_13780.
Step 2: 2-Dehydro-3-deoxy-D-arabino-heptonate 7-phosphate <=> 3-Dehydroquinate. 2-Dehydro-3-deoxy-D-arabino-heptonate 7-phosphate <=> 3-Dehydroquinate + Orthophosphate (R03083, EC 4.2.3.4). Catalysed by 3-dehydroquinate synthase: D7I47_13165.
Step 3: 3-Dehydroquinate <=> 3-Dehydroshikimate. 3-Dehydroquinate <=> 3-Dehydroshikimate + H2O (R03084, EC 4.2.1.10). Catalysed by 3-dehydroquinate dehydratase II: D7I47_13160.
Step 4: 3-Dehydroshikimate <=> Shikimate. Reaction R02413. No gene is listed for this step.
Step 5: Shikimate <=> Shikimate 3-phosphate. ATP + Shikimate <=> ADP + Shikimate 3-phosphate (R02412, EC 2.7.1.71). Catalysed by shikimate kinase: D7I47_13170.
Step 6: Shikimate 3-phosphate <=> 5-O-(1-Carboxyvinyl)-3-phosphoshikimate. Phosphoenolpyruvate + Shikimate 3-phosphate <=> Orthophosphate + 5-O-(1-Carboxyvinyl)-3-phosphoshikimate (R03460, EC 2.5.1.19). Catalysed by 3-phosphoshikimate 1-carboxyvinyltransferase: aroA (D7I47_11030).
Step 7: 5-O-(1-Carboxyvinyl)-3-phosphoshikimate <=> Chorismate. 5-O-(1-Carboxyvinyl)-3-phosphoshikimate <=> Chorismate + Orthophosphate (R01714, EC 4.2.3.5). Catalysed by chorismate synthase: D7I47_13175.

[Tryptophan biosynthesis, chorismate => tryptophan (module M00023, partly present)]
Step 1: Chorismate <=> Anthranilate. Chorismate + Ammonia <=> Anthranilate + Pyruvate + H2O (R00985, EC 4.1.3.27). Catalysed by anthranilate synthase component I: D7I47_13030. Alternatively: Chorismate + L-Glutamine <=> Anthranilate + Pyruvate + L-Glutamate (R00986, EC 4.1.3.27). Catalysed by anthranilate synthase component I: D7I47_13030.
Step 2: Anthranilate <=> N-(5-Phospho-D-ribosyl)anthranilate. N-(5-Phospho-D-ribosyl)anthranilate + Diphosphate <=> Anthranilate + 5-Phospho-alpha-D-ribose 1-diphosphate (R01073, EC 2.4.2.18). Catalysed by anthranilate phosphoribosyltransferase: trpD (D7I47_13575).
Step 3: N-(5-Phospho-D-ribosyl)anthranilate <=> 1-(2-Carboxyphenylamino)-1-deoxy-D-ribulose 5-phosphate (R03509, EC 5.3.1.24). Catalysed by phosphoribosyl isomerase A: priA.
Step 4: 1-(2-Carboxyphenylamino)-1-deoxy-D-ribulose 5-phosphate <=> Indoleglycerol phosphate. 1-(2-Carboxyphenylamino)-1-deoxy-D-ribulose 5-phosphate <=> Indoleglycerol phosphate + CO2 + H2O (R03508, EC 4.1.1.48). Catalysed by indole-3-glycerol phosphate synthase: trpC (D7I47_13015).
Step 5: Indoleglycerol phosphate <=> L-Tryptophan. L-Serine + Indoleglycerol phosphate <=> L-Tryptophan + D-Glyceraldehyde 3-phosphate + H2O (R02722, EC 4.2.1.20). Catalysed by tryptophan synthase alpha chain: D7I47_13005; tryptophan synthase beta chain: trpB (D7I47_13010).

[Pantothenate biosynthesis, valine/L-aspartate => pantothenate (module M00119, partly present)]
Step 1: L-Valine <=> 3-Methyl-2-oxobutanoic acid. Reaction R01214 (D7I47_01900), as in step 5 of module M00019.
Step 2: 3-Methyl-2-oxobutanoic acid <=> 2-Dehydropantoate. 5,10-Methylenetetrahydrofolate + 3-Methyl-2-oxobutanoic acid + H2O <=> Tetrahydrofolate + 2-Dehydropantoate (R01226, EC 2.1.2.11). Catalysed by 3-methyl-2-oxobutanoate hydroxymethyltransferase: panB (D7I47_12435).
Step 3: 2-Dehydropantoate <=> (R)-Pantoate. (R)-Pantoate + NADP+ <=> 2-Dehydropantoate + NADPH + H+ (R02472, EC 1.1.1.169). Catalysed by 2-dehydropantoate 2-reductase: D7I47_11775.
Step 4: New starting compound: L-Aspartate <=> beta-Alanine. Reaction R00489. No gene is listed for this step.
Step 5: (R)-Pantoate + beta-Alanine <=> Pantothenate. ATP + (R)-Pantoate + beta-Alanine <=> AMP + Diphosphate + Pantothenate (R02473, EC 6.3.2.1). Catalysed by pantoate--beta-alanine ligase: D7I47_04920.

[Phenylalanine biosynthesis, chorismate => phenylpyruvate => phenylalanine (module M00024, partly present)]
Step 1: Chorismate <=> Prephenate (R01715, EC 5.4.99.5). Catalysed by chorismate mutase: D7I47_05305.
Step 2: Prephenate <=> Phenylpyruvate. Prephenate <=> Phenylpyruvate + H2O + CO2 (R01373, EC 4.2.1.51). Catalysed by prephenate dehydratase: pheA (D7I47_06785).
Step 3: Phenylpyruvate <=> L-Phenylalanine. L-Phenylalanine + 2-Oxoglutarate <=> Phenylpyruvate + L-Glutamate (R00694, EC 2.6.1.9). Catalysed by histidinol-phosphate aminotransferase: D7I47_00025, D7I47_05660.

[Further reactions]
  OPC8-CoA <=> trans-2-Enoyl-OPC8-CoA. OPC8-CoA + FAD <=> trans-2-Enoyl-OPC8-CoA + FADH2 (R07888, EC 1.3.3.6). Catalysed by acyl-CoA oxidase: D7I47_05075.
  3-Oxo-OPC8-CoA <=> OPC6-CoA. OPC6-CoA + Acetyl-CoA <=> CoA + 3-Oxo-OPC8-CoA (R07891, EC 2.3.1.16). Catalysed by acetyl-CoA acyltransferase: D7I47_13420.
  OPC6-CoA <=> trans-2-Enoyl-OPC6-CoA. OPC6-CoA + FAD <=> trans-2-Enoyl-OPC6-CoA + FADH2 (R07892, EC 1.3.3.6). Catalysed by acyl-CoA oxidase: D7I47_05075.
  3-Oxo-OPC6-CoA <=> OPC4-CoA. OPC4-CoA + Acetyl-CoA <=> CoA + 3-Oxo-OPC6-CoA (R07895, EC 2.3.1.16). Catalysed by acetyl-CoA acyltransferase: D7I47_13420.
  OPC4-CoA <=> trans-2-Enoyl-OPC4-CoA. OPC4-CoA + FAD <=> trans-2-Enoyl-OPC4-CoA + FADH2 (R07896, EC 1.3.3.6). Catalysed by acyl-CoA oxidase: D7I47_05075.
  3-Oxo-OPC4-CoA <=> (+)-7-Isojasmonic acid CoA. (+)-7-Isojasmonic acid CoA + Acetyl-CoA <=> CoA + 3-Oxo-OPC4-CoA (R07899, EC 2.3.1.16). Catalysed by acetyl-CoA acyltransferase: D7I47_13420.
  Acetyl-CoA <=> Acetoacetyl-CoA. 2 Acetyl-CoA <=> CoA + Acetoacetyl-CoA (R00238, EC 2.3.1.16, 2.3.1.9). Catalysed by acetyl-CoA C-acetyltransferase: D7I47_07090, D7I47_08435; acetyl-CoA acyltransferase: D7I47_13420.
  (S)-3-Hydroxy-3-methylglutaryl-CoA <=> (R)-Mevalonate. (R)-Mevalonate + CoA + 2 NAD+ <=> (S)-3-Hydroxy-3-methylglutaryl-CoA + 2 NADH + 2 H+ (R02081, EC 1.1.1.88). Catalysed by hydroxymethylglutaryl-CoA reductase: D7I47_06145.
  2-Phosphoglycolate <=> Glycolate. 2-Phosphoglycolate + H2O <=> Glycolate + Orthophosphate (R01334, EC 3.1.3.18). Catalysed by phosphoglycolate phosphatase: D7I47_06200.
  Glycolate + Oxygen <=> Glyoxylate + Hydrogen peroxide (R00475, EC 1.1.3.15). Catalysed by glycolate dehydrogenase FAD-linked subunit: D7I47_11980, D7I47_14125.
  Glyoxylate + L-Glutamate <=> 2-Oxoglutarate + Glycine. Glycine + 2-Oxoglutarate <=> Glyoxylate + L-Glutamate (R00372, EC 2.6.1.-). Catalysed by 2-aminoadipate transaminase: D7I47_05815.
  Glycine <=> L-Serine. 5,10-Methylenetetrahydrofolate + Glycine + H2O <=> Tetrahydrofolate + L-Serine (R00945, EC 2.1.2.1). Catalysed by glycine hydroxymethyltransferase: D7I47_03755.
  Glycine <=> Ammonia. Glycine + Tetrahydrofolate + NAD+ <=> 5,10-Methylenetetrahydrofolate + Ammonia + CO2 + NADH + H+ (R01221, EC 1.4.1.27). Catalysed by glycine cleavage system P protein (glycine dehydrogenase): gcvP (D7I47_09570); dihydrolipoyl dehydrogenase: lpdA (D7I47_13545); glycine cleavage system T protein (aminomethyltransferase): gcvT (D7I47_09560); glycine cleavage system H protein: gcvH (D7I47_09565).
  2-Methoxy-6-all-trans-polyprenyl-1,4-benzoquinol <=> 5-Methoxy-2-methyl-3-(all-trans-polyprenyl)benzene-1,4-diol. S-Adenosyl-L-methionine + 2-Methoxy-6-all-trans-polyprenyl-1,4-benzoquinol <=> S-Adenosyl-L-homocysteine + 5-Methoxy-2-methyl-3-(all-trans-polyprenyl)benzene-1,4-diol (R09737, EC 2.1.1.201). Catalysed by demethylmenaquinone methyltransferase / 2-methoxy-6-polyprenyl-1,4-benzoquinol methylase: D7I47_07455.
  D-Fructose 6-phosphate <=> D-Mannose 6-phosphate. D-Mannose 6-phosphate <=> D-Fructose 6-phosphate (R00772, EC 5.3.1.8). Catalysed by mannose-6-phosphate isomerase: manA (D7I47_08900).
  D-Mannose 6-phosphate <=> D-Mannose 1-phosphate (R01818, EC 5.4.2.8). Catalysed by phosphomannomutase: D7I47_08605, D7I47_08940.
  D-Mannose 1-phosphate <=> GDP-mannose. GTP + D-Mannose 1-phosphate <=> Diphosphate + GDP-mannose (R00885, EC 2.7.7.13). Catalysed by mannose-1-phosphate guanylyltransferase: D7I47_08535.
  L-Galactose <=> L-Galactono-1,4-lactone. L-Galactose + NAD+ <=> L-Galactono-1,4-lactone + NADH + H+ (R07675, EC 1.1.1.122). Catalysed by D-threo-aldose 1-dehydrogenase: D7I47_06570.
  Uroporphyrinogen III <=> Precorrin 2. 2 S-Adenosyl-L-methionine + Uroporphyrinogen III <=> 2 S-Adenosyl-L-homocysteine + Precorrin 2 (R03194, EC 2.1.1.107). Catalysed by uroporphyrin-III C-methyltransferase: cobA (D7I47_10175).
  Anthraniloyl-CoA <=> 2-Methylquinolin-4-ol. Anthraniloyl-CoA + 2 Malonyl-CoA <=> 2-Methylquinolin-4-ol + 3 CO2 + 3 CoA (R12049, EC 2.3.1.-). Catalysed by acyl carrier protein: D7I47_12345.
  Indoleglycerol phosphate <=> Indole. Indoleglycerol phosphate <=> Indole + D-Glyceraldehyde 3-phosphate (R02340, EC 4.2.1.20). Catalysed by tryptophan synthase alpha chain: D7I47_13005; tryptophan synthase beta chain: trpB.
  L-Methionine <=> S-Adenosyl-L-methionine. Orthophosphate + Diphosphate + S-Adenosyl-L-methionine <=> ATP + L-Methionine + H2O (R00177, EC 2.5.1.6). Catalysed by S-adenosylmethionine synthetase: D7I47_13080.
  D-Glucose 1-phosphate <=> ADP-glucose. ATP + D-Glucose 1-phosphate <=> Diphosphate + ADP-glucose (R00948, EC 2.7.7.27). Catalysed by glucose-1-phosphate adenylyltransferase: glgC (D7I47_12765).
  Amylose <=> Starch (R02110, EC 2.4.1.18). Catalysed by 1,4-alpha-glucan branching enzyme: glgB (D7I47_10395).
  L-Arogenate <=> L-Phenylalanine. L-Arogenate <=> L-Phenylalanine + H2O + CO2 (R00691, EC 4.2.1.51). Catalysed by prephenate dehydratase: pheA.
  trans,trans-Farnesyl diphosphate <=> di-trans,poly-cis-Undecaprenyl diphosphate. trans,trans-Farnesyl diphosphate + 8 Isopentenyl diphosphate <=> di-trans,poly-cis-Undecaprenyl diphosphate + 8 Diphosphate (R06447, EC 2.5.1.31). Catalysed by undecaprenyl diphosphate synthase: D7I47_00305.
  Acyl-carrier protein + Malonyl-CoA <=> Malonyl-[acyl-carrier protein]. Malonyl-CoA + Acyl-carrier protein <=> CoA + Malonyl-[acyl-carrier protein] (R01626, EC 2.3.1.39). Catalysed by [acyl-carrier-protein] S-malonyltransferase: D7I47_12355.
  Acetyl-CoA <=> Malonyl-CoA. ATP + Acetyl-CoA + HCO3- <=> ADP + Orthophosphate + Malonyl-CoA (R00742, EC 6.4.1.2). Catalysed by acetyl-CoA/propionyl-CoA/long-chain acyl-CoA carboxylase, biotin carboxylase, biotin carboxyl carrier protein: D7I47_08630.
  Acetaldehyde <=> Acetate. Acetaldehyde + NAD+ + H2O <=> Acetate + NADH + H+ (R00710, EC 1.2.1.3). Catalysed by aldehyde dehydrogenase (NAD+): D7I47_10730, D7I47_11830.
  Acetate <=> Acetyl-CoA. ATP + Acetate + CoA <=> AMP + Diphosphate + Acetyl-CoA (R00235, EC 6.2.1.1). Catalysed by acetyl-CoA synthetase: acs (D7I47_06470), acs (D7I47_08260).
  Propanoyl-CoA + Acetyl-CoA <=> 2-Methylacetoacetyl-CoA. Propanoyl-CoA + Acetyl-CoA <=> CoA + 2-Methylacetoacetyl-CoA (R00927, EC 2.3.1.16). Catalysed by acetyl-CoA acyltransferase: D7I47_13420.
  cis-beta-D-Glucosyl-2-hydroxycinnamate <=> cis-2-Hydroxycinnamate. cis-beta-D-Glucosyl-2-hydroxycinnamate + H2O <=> cis-2-Hydroxycinnamate + D-Glucose (R04998, EC 3.2.1.21). Catalysed by beta-glucosidase: D7I47_11260; beta-glucosidase: D7I47_00670, D7I47_03955, D7I47_06755, D7I47_07990.
  Acetaldehyde <=> Acetate. Acetaldehyde + NADP+ + H2O <=> Acetate + NADPH + H+ (R00711, EC 1.2.1.-). Catalysed by aldehyde dehydrogenase: D7I47_12320.
